# Biosynthesis of amino acids - Dyella telluris
KEGG pathway dtl01230
Organism: Dyella telluris (Prokaryotes > Bacteria > other Gammaproteobacteria > Dyella)
Derived from the reference map by orthology, which does not show that the pathway is active here.
Class: Pathway map

This map presents a modular architecture of the biosynthesis pathways of twenty amino acids, which may be viewed as consisting of the core part and its extensions. The core part is the KEGG module for conversion of three-carbon compounds from glyceraldehyde-3P to pyruvate, together with the pathways around serine and glycine. This KEGG module is the most conserved one in the KEGG MODULE database and is found in almost all the completely sequenced genomes. The extensions are the pathways containing the reaction modules RM001, RM033, RM032, and RM002 for biosynthesis of branched-chain amino acids (left) and basic amino acids (bottom), and the pathways for biosynthesis of histidine and aromatic amino acids (top right). It is interesting to note that the so-called essential amino acids that cannot be synthesized in human and other organisms generally appear in these extensions. Furthermore, the bottom extension of basic amino acids appears to be most divergent containing multiple pathways for lysine biosynthesis and multiple gene sets for arginine biosynthesis.

Valine/isoleucine biosynthesis, pyruvate => valine / 2-oxobutanoate => isoleucine (module M00019, complete in this genome):
(1) Pyruvate => (S)-2-Acetolactate. (S)-2-Acetolactate + CO2 <=> 2 Pyruvate (R00226, EC 2.2.1.6). Catalysed by acetolactate synthase I/II/III large subunit: ilvB (H8F01_10860), H8F01_21370; acetolactate synthase I/III small subunit: ilvN (H8F01_10855).
(2) (S)-2-Acetolactate <=> 3-Hydroxy-3-methyl-2-oxobutanoic acid (R05071, EC 1.1.1.86). Catalysed by ketol-acid reductoisomerase: ilvC (H8F01_10865).
(3) 3-Hydroxy-3-methyl-2-oxobutanoic acid => (R)-2,3-Dihydroxy-3-methylbutanoate. (R)-2,3-Dihydroxy-3-methylbutanoate + NADP+ <=> 3-Hydroxy-3-methyl-2-oxobutanoic acid + NADPH + H+ (R04440, EC 1.1.1.86). Catalysed by ketol-acid reductoisomerase: ilvC.
  Alternative to steps 2-3: (S)-2-Acetolactate => (R)-2,3-Dihydroxy-3-methylbutanoate. (R)-2,3-Dihydroxy-3-methylbutanoate + NADP+ <=> (S)-2-Acetolactate + NADPH + H+ (R04439, EC 1.1.1.86). Catalysed by ketol-acid reductoisomerase: ilvC.
(4) (R)-2,3-Dihydroxy-3-methylbutanoate => 3-Methyl-2-oxobutanoic acid. (R)-2,3-Dihydroxy-3-methylbutanoate <=> 3-Methyl-2-oxobutanoic acid + H2O (R04441, EC 4.2.1.9). Catalysed by dihydroxy-acid dehydratase: ilvD (H8F01_10870).
(5) 3-Methyl-2-oxobutanoic acid <=> L-Valine. L-Valine + 2-Oxoglutarate <=> 3-Methyl-2-oxobutanoic acid + L-Glutamate (R01214, EC 2.6.1.42). Catalysed by branched-chain amino acid aminotransferase: H8F01_10890, H8F01_12935.
(6) New starting compound: 2-Oxobutanoate => (S)-2-Aceto-2-hydroxybutanoate. Pyruvate + 2-Oxobutanoate <=> (S)-2-Aceto-2-hydroxybutanoate + CO2 (R08648, EC 2.2.1.6). Catalysed by acetolactate synthase I/II/III large subunit: ilvB, H8F01_21370; acetolactate synthase I/III small subunit: ilvN.
(7) (S)-2-Aceto-2-hydroxybutanoate <=> (R)-3-Hydroxy-3-methyl-2-oxopentanoate (R05069, EC 1.1.1.86). Catalysed by ketol-acid reductoisomerase: ilvC.
(8) (R)-3-Hydroxy-3-methyl-2-oxopentanoate => (R)-2,3-Dihydroxy-3-methylpentanoate. (R)-2,3-Dihydroxy-3-methylpentanoate + NADP+ <=> (R)-3-Hydroxy-3-methyl-2-oxopentanoate + NADPH + H+ (R05068, EC 1.1.1.86). Catalysed by ketol-acid reductoisomerase: ilvC.
(9) (R)-2,3-Dihydroxy-3-methylpentanoate => (S)-3-Methyl-2-oxopentanoic acid. (R)-2,3-Dihydroxy-3-methylpentanoate <=> (S)-3-Methyl-2-oxopentanoic acid + H2O (R05070, EC 4.2.1.9). Catalysed by dihydroxy-acid dehydratase: ilvD.
(10) (S)-3-Methyl-2-oxopentanoic acid <=> L-Isoleucine. L-Isoleucine + 2-Oxoglutarate <=> (S)-3-Methyl-2-oxopentanoic acid + L-Glutamate (R02199, EC 2.6.1.42). Catalysed by branched-chain amino acid aminotransferase: H8F01_10890, H8F01_12935.

Lysine biosynthesis, succinyl-DAP pathway, aspartate => lysine (module M00016, complete in this genome):
(1) L-Aspartate => 4-Phospho-L-aspartate. ATP + L-Aspartate <=> ADP + 4-Phospho-L-aspartate (R00480, EC 2.7.2.4). Catalysed by bifunctional diaminopimelate decarboxylase / aspartate kinase: H8F01_14045.
(2) 4-Phospho-L-aspartate => L-Aspartate 4-semialdehyde. L-Aspartate 4-semialdehyde + Orthophosphate + NADP+ <=> 4-Phospho-L-aspartate + NADPH + H+ (R02291, EC 1.2.1.11). Catalysed by aspartate-semialdehyde dehydrogenase: H8F01_01710.
(3) L-Aspartate 4-semialdehyde => (2S,4S)-4-Hydroxy-2,3,4,5-tetrahydrodipicolinate. L-Aspartate 4-semialdehyde + Pyruvate <=> (2S,4S)-4-Hydroxy-2,3,4,5-tetrahydrodipicolinate + H2O (R10147, EC 4.3.3.7). Catalysed by 4-hydroxy-tetrahydrodipicolinate synthase: H8F01_03910.
(4) (2S,4S)-4-Hydroxy-2,3,4,5-tetrahydrodipicolinate => 2,3,4,5-Tetrahydrodipicolinate. 2,3,4,5-Tetrahydrodipicolinate + NAD+ + H2O <=> (2S,4S)-4-Hydroxy-2,3,4,5-tetrahydrodipicolinate + NADH + H+ (R04198, EC 1.17.1.8). Catalysed by 4-hydroxy-tetrahydrodipicolinate reductase: H8F01_18030. Alternatively: 2,3,4,5-Tetrahydrodipicolinate + NADP+ + H2O <=> (2S,4S)-4-Hydroxy-2,3,4,5-tetrahydrodipicolinate + NADPH + H+ (R04199, EC 1.17.1.8). Catalysed by 4-hydroxy-tetrahydrodipicolinate reductase: H8F01_18030.
(5) 2,3,4,5-Tetrahydrodipicolinate => N-Succinyl-2-L-amino-6-oxoheptanedioate. Succinyl-CoA + 2,3,4,5-Tetrahydrodipicolinate + H2O <=> CoA + N-Succinyl-2-L-amino-6-oxoheptanedioate (R04365, EC 2.3.1.117). Catalysed by 2,3,4,5-tetrahydropyridine-2,6-dicarboxylate N-succinyltransferase: dapD (H8F01_04515).
(6) N-Succinyl-2-L-amino-6-oxoheptanedioate => N-Succinyl-LL-2,6-diaminoheptanedioate. N-Succinyl-LL-2,6-diaminoheptanedioate + 2-Oxoglutarate <=> N-Succinyl-2-L-amino-6-oxoheptanedioate + L-Glutamate (R04475, EC 2.6.1.17). Catalysed by acetylornithine/N-succinyldiaminopimelate aminotransferase: H8F01_07330.
(7) N-Succinyl-LL-2,6-diaminoheptanedioate => LL-2,6-Diaminoheptanedioate. N-Succinyl-LL-2,6-diaminoheptanedioate + H2O <=> Succinate + LL-2,6-Diaminoheptanedioate (R02734, EC 3.5.1.18). Catalysed by succinyl-diaminopimelate desuccinylase: dapE (H8F01_04495).
(8) LL-2,6-Diaminoheptanedioate <=> meso-2,6-Diaminoheptanedioate (R02735, EC 5.1.1.7). Catalysed by diaminopimelate epimerase: dapF (H8F01_09915).
(9) meso-2,6-Diaminoheptanedioate => L-Lysine. meso-2,6-Diaminoheptanedioate <=> L-Lysine + CO2 (R00451, EC 4.1.1.20). Catalysed by diaminopimelate decarboxylase: lysA (H8F01_12425); bifunctional diaminopimelate decarboxylase / aspartate kinase: H8F01_14045.

Histidine biosynthesis, PRPP => histidine (module M00026, complete in this genome):
(1) 5-Phospho-alpha-D-ribose 1-diphosphate => 1-(5-Phospho-D-ribosyl)-ATP. 1-(5-Phospho-D-ribosyl)-ATP + Diphosphate <=> ATP + 5-Phospho-alpha-D-ribose 1-diphosphate (R01071, EC 2.4.2.17). Catalysed by ATP phosphoribosyltransferase: H8F01_01205.
(2) 1-(5-Phospho-D-ribosyl)-ATP => Phosphoribosyl-AMP. 1-(5-Phospho-D-ribosyl)-ATP + H2O <=> Phosphoribosyl-AMP + Diphosphate (R04035, EC 3.6.1.31). Catalysed by phosphoribosyl-AMP cyclohydrolase / phosphoribosyl-ATP pyrophosphohydrolase: H8F01_01170.
(3) Phosphoribosyl-AMP => 5-(5-Phospho-D-ribosylaminoformimino)-1-(5-phosphoribosyl)-imidazole-4-carboxamide. Phosphoribosyl-AMP + H2O <=> 5-(5-Phospho-D-ribosylaminoformimino)-1-(5-phosphoribosyl)-imidazole-4-carboxamide (R04037, EC 3.5.4.19). Catalysed by phosphoribosyl-AMP cyclohydrolase / phosphoribosyl-ATP pyrophosphohydrolase: H8F01_01170.
(4) 5-(5-Phospho-D-ribosylaminoformimino)-1-(5-phosphoribosyl)-imidazole-4-carboxamide <=> N-(5'-Phospho-D-1'-ribulosylformimino)-5-amino-1-(5''-phospho-D-ribosyl)-4-imidazolecarboxamide (R04640, EC 5.3.1.16). Catalysed by phosphoribosylformimino-5-aminoimidazole carboxamide ribotide isomerase: hisA (H8F01_01180).
(5) N-(5'-Phospho-D-1'-ribulosylformimino)-5-amino-1-(5''-phospho-D-ribosyl)-4-imidazolecarboxamide => D-erythro-1-(Imidazol-4-yl)glycerol 3-phosphate. N-(5'-Phospho-D-1'-ribulosylformimino)-5-amino-1-(5''-phospho-D-ribosyl)-4-imidazolecarboxamide + L-Glutamine <=> D-erythro-1-(Imidazol-4-yl)glycerol 3-phosphate + 1-(5'-Phosphoribosyl)-5-amino-4-imidazolecarboxamide + L-Glutamate (R04558, EC 4.3.2.10). Catalysed by imidazole glycerol-phosphate synthase subunit HisF: hisF (H8F01_01175); imidazole glycerol-phosphate synthase subunit HisH: hisH (H8F01_01185).
(6) D-erythro-1-(Imidazol-4-yl)glycerol 3-phosphate => 3-(Imidazol-4-yl)-2-oxopropyl phosphate. D-erythro-1-(Imidazol-4-yl)glycerol 3-phosphate <=> 3-(Imidazol-4-yl)-2-oxopropyl phosphate + H2O (R03457, EC 4.2.1.19). Catalysed by imidazoleglycerol-phosphate dehydratase / histidinol-phosphatase: hisB (H8F01_01190).
(7) 3-(Imidazol-4-yl)-2-oxopropyl phosphate => L-Histidinol phosphate. L-Histidinol phosphate + 2-Oxoglutarate <=> 3-(Imidazol-4-yl)-2-oxopropyl phosphate + L-Glutamate (R03243, EC 2.6.1.9). Catalysed by histidinol-phosphate aminotransferase: hisC (H8F01_01195).
(8) L-Histidinol phosphate => L-Histidinol. L-Histidinol phosphate + H2O <=> L-Histidinol + Orthophosphate (R03013, EC 3.1.3.15). Catalysed by imidazoleglycerol-phosphate dehydratase / histidinol-phosphatase: hisB; histidinol-phosphatase: H8F01_14580.
(9) L-Histidinol => L-Histidinal. L-Histidinol + NAD+ <=> L-Histidinal + NADH + H+ (R03012, EC 1.1.1.23). Catalysed by histidinol dehydrogenase: hisD (H8F01_01200).
(10) L-Histidinal => L-Histidine. L-Histidinal + H2O + NAD+ <=> L-Histidine + NADH + H+ (R01163, EC 1.1.1.23). Catalysed by histidinol dehydrogenase: hisD.

Arginine biosynthesis, glutamate => acetylcitrulline => arginine (module M00845, complete in this genome):
(1) L-Glutamate => N-Acetyl-L-glutamate. Acetyl-CoA + L-Glutamate <=> CoA + N-Acetyl-L-glutamate (R00259, EC 2.3.1.1). Catalysed by bifunctional N-acetylglutamate synthase/kinase: H8F01_16040.
(2) N-Acetyl-L-glutamate => N-Acetyl-L-glutamate 5-phosphate. ATP + N-Acetyl-L-glutamate <=> ADP + N-Acetyl-L-glutamate 5-phosphate (R02649, EC 2.7.2.8). Catalysed by bifunctional N-acetylglutamate synthase/kinase: H8F01_16040.
(3) N-Acetyl-L-glutamate 5-phosphate => N-Acetyl-L-glutamate 5-semialdehyde. N-Acetyl-L-glutamate 5-semialdehyde + Orthophosphate + NADP+ <=> N-Acetyl-L-glutamate 5-phosphate + NADPH + H+ (R03443, EC 1.2.1.38). Catalysed by N-acetyl-gamma-glutamyl-phosphate reductase: H8F01_16045.
(4) N-Acetyl-L-glutamate 5-semialdehyde => N-Acetylornithine. N-Acetylornithine + 2-Oxoglutarate <=> N-Acetyl-L-glutamate 5-semialdehyde + L-Glutamate (R02283, EC 2.6.1.11). Catalysed by acetylornithine/N-succinyldiaminopimelate aminotransferase: H8F01_07330.
(5) N-Acetylornithine + Carbamoyl phosphate => N-Acetyl-L-citrulline. Carbamoyl phosphate + N-Acetylornithine <=> Orthophosphate + N-Acetyl-L-citrulline (R07245, EC 2.1.3.9). Catalysed by N-acetylornithine carbamoyltransferase: H8F01_16010.
(6) N-Acetyl-L-citrulline => L-Citrulline. N-Acetyl-L-citrulline + H2O <=> Acetate + L-Citrulline (R09107, EC 3.5.1.16). Catalysed by acetylornithine deacetylase: H8F01_16035.
(7) L-Citrulline + L-Aspartate => N-(L-Arginino)succinate. ATP + L-Citrulline + L-Aspartate <=> AMP + Diphosphate + N-(L-Arginino)succinate (R01954, EC 6.3.4.5). Catalysed by argininosuccinate synthase: H8F01_16025.
(8) N-(L-Arginino)succinate => L-Arginine + Fumarate. N-(L-Arginino)succinate <=> Fumarate + L-Arginine (R01086, EC 4.3.2.1). Catalysed by argininosuccinate lyase: argH (H8F01_16050).

Shikimate pathway, phosphoenolpyruvate + erythrose-4P => chorismate (module M00022, complete in this genome):
(1) Phosphoenolpyruvate + D-Erythrose 4-phosphate => 2-Dehydro-3-deoxy-D-arabino-heptonate 7-phosphate. Phosphoenolpyruvate + D-Erythrose 4-phosphate + H2O <=> 2-Dehydro-3-deoxy-D-arabino-heptonate 7-phosphate + Orthophosphate (R01826, EC 2.5.1.54). Catalysed by 3-deoxy-7-phosphoheptulonate synthase: H8F01_04315, H8F01_04740.
(2) 2-Dehydro-3-deoxy-D-arabino-heptonate 7-phosphate => 3-Dehydroquinate. 2-Dehydro-3-deoxy-D-arabino-heptonate 7-phosphate <=> 3-Dehydroquinate + Orthophosphate (R03083, EC 4.2.3.4). Catalysed by 3-dehydroquinate synthase: H8F01_05595.
(3) 3-Dehydroquinate => 3-Dehydroshikimate. 3-Dehydroquinate <=> 3-Dehydroshikimate + H2O (R03084, EC 4.2.1.10). Catalysed by 3-dehydroquinate dehydratase II: aroQ (H8F01_07600).
(4) 3-Dehydroshikimate => Shikimate. Shikimate + NADP+ <=> 3-Dehydroshikimate + NADPH + H+ (R02413, EC 1.1.1.25). Catalysed by shikimate dehydrogenase: aroE (H8F01_09880).
(5) Shikimate => Shikimate 3-phosphate. ATP + Shikimate <=> ADP + Shikimate 3-phosphate (R02412, EC 2.7.1.71). Catalysed by shikimate kinase: H8F01_05590.
(6) Shikimate 3-phosphate => 5-O-(1-Carboxyvinyl)-3-phosphoshikimate. Phosphoenolpyruvate + Shikimate 3-phosphate <=> Orthophosphate + 5-O-(1-Carboxyvinyl)-3-phosphoshikimate (R03460, EC 2.5.1.19). Catalysed by 3-phosphoshikimate 1-carboxyvinyltransferase: aroA (H8F01_18970).
(7) 5-O-(1-Carboxyvinyl)-3-phosphoshikimate => Chorismate. 5-O-(1-Carboxyvinyl)-3-phosphoshikimate <=> Chorismate + Orthophosphate (R01714, EC 4.2.3.5). Catalysed by chorismate synthase: aroC (H8F01_01720).

Tryptophan biosynthesis, chorismate => tryptophan (module M00023, complete in this genome):
(1) Chorismate => Anthranilate. Chorismate + Ammonia <=> Anthranilate + Pyruvate + H2O (R00985, EC 4.1.3.27). Catalysed by anthranilate synthase component I: H8F01_12390; anthranilate synthase component II: H8F01_12480. Alternatively: Chorismate + L-Glutamine <=> Anthranilate + Pyruvate + L-Glutamate (R00986, EC 4.1.3.27). Catalysed by anthranilate synthase component I: H8F01_12390; anthranilate synthase component II: H8F01_12480.
(2) Anthranilate => N-(5-Phospho-D-ribosyl)anthranilate. N-(5-Phospho-D-ribosyl)anthranilate + Diphosphate <=> Anthranilate + 5-Phospho-alpha-D-ribose 1-diphosphate (R01073, EC 2.4.2.18). Catalysed by anthranilate phosphoribosyltransferase: trpD (H8F01_12485).
(3) N-(5-Phospho-D-ribosyl)anthranilate <=> 1-(2-Carboxyphenylamino)-1-deoxy-D-ribulose 5-phosphate (R03509, EC 5.3.1.24). Catalysed by phosphoribosylanthranilate isomerase: H8F01_01690.
(4) 1-(2-Carboxyphenylamino)-1-deoxy-D-ribulose 5-phosphate => Indoleglycerol phosphate. 1-(2-Carboxyphenylamino)-1-deoxy-D-ribulose 5-phosphate <=> Indoleglycerol phosphate + CO2 + H2O (R03508, EC 4.1.1.48). Catalysed by indole-3-glycerol phosphate synthase: trpC (H8F01_12490).
(5) Indoleglycerol phosphate => L-Tryptophan. L-Serine + Indoleglycerol phosphate <=> L-Tryptophan + D-Glyceraldehyde 3-phosphate + H2O (R02722, EC 4.2.1.20). Catalysed by tryptophan synthase alpha chain: H8F01_01675; tryptophan synthase beta chain: trpB (H8F01_01680).

Glycolysis, core module involving three-carbon compounds (module M00002, complete in this genome):
(1) Glycerone phosphate <=> D-Glyceraldehyde 3-phosphate. D-Glyceraldehyde 3-phosphate <=> Glycerone phosphate (R01015, EC 5.3.1.1). Catalysed by triosephosphate isomerase (TIM): H8F01_18535.
(2) D-Glyceraldehyde 3-phosphate <=> 3-Phospho-D-glyceroyl phosphate. D-Glyceraldehyde 3-phosphate + Orthophosphate + NAD+ <=> 3-Phospho-D-glyceroyl phosphate + NADH + H+ (R01061, EC 1.2.1.12). Catalysed by glyceraldehyde 3-phosphate dehydrogenase (phosphorylating): gap (H8F01_06455).
(3) 3-Phospho-D-glyceroyl phosphate <=> 3-Phospho-D-glycerate. ATP + 3-Phospho-D-glycerate <=> ADP + 3-Phospho-D-glyceroyl phosphate (R01512, EC 2.7.2.3). Catalysed by phosphoglycerate kinase: H8F01_06400.
(4) 3-Phospho-D-glycerate <=> 2-Phospho-D-glycerate. 2-Phospho-D-glycerate <=> 3-Phospho-D-glycerate (R01518, EC 5.4.2.11). Catalysed by 2,3-bisphosphoglycerate-dependent phosphoglycerate mutase: gpmA (H8F01_09145).
(5) 2-Phospho-D-glycerate <=> Phosphoenolpyruvate. 2-Phospho-D-glycerate <=> Phosphoenolpyruvate + H2O (R00658, EC 4.2.1.11). Catalysed by enolase 1/2/3: eno (H8F01_01020).
(6) Phosphoenolpyruvate => Pyruvate. ATP + Pyruvate <=> ADP + Phosphoenolpyruvate (R00200, EC 2.7.1.40). Catalysed by pyruvate kinase: pyk (H8F01_06440).

Threonine biosynthesis, aspartate => homoserine => threonine (module M00018, complete in this genome):
(1) L-Aspartate => 4-Phospho-L-aspartate. Reaction R00480 (H8F01_14045), as in step 1 of module M00016.
(2) 4-Phospho-L-aspartate => L-Aspartate 4-semialdehyde. Reaction R02291 (H8F01_01710), as in step 2 of module M00016.
(3) L-Aspartate 4-semialdehyde => L-Homoserine. L-Homoserine + NAD+ <=> L-Aspartate 4-semialdehyde + NADH + H+ (R01773, EC 1.1.1.3). Catalysed by homoserine dehydrogenase: H8F01_06035, H8F01_10975. Alternatively: L-Homoserine + NADP+ <=> L-Aspartate 4-semialdehyde + NADPH + H+ (R01775, EC 1.1.1.3). Catalysed by homoserine dehydrogenase: H8F01_06035, H8F01_10975.
(4) L-Homoserine => O-Phospho-L-homoserine. ATP + L-Homoserine <=> ADP + O-Phospho-L-homoserine (R01771, EC 2.7.1.39). Catalysed by homoserine kinase: H8F01_10970.
(5) O-Phospho-L-homoserine => L-Threonine. O-Phospho-L-homoserine + H2O <=> L-Threonine + Orthophosphate (R01466, EC 4.2.3.1). Catalysed by threonine synthase: thrC (H8F01_10965).

Pentose phosphate pathway, non-oxidative phase, fructose-6P => ribose-5P (module M00007, complete in this genome):
(1) D-Fructose 6-phosphate + D-Glyceraldehyde 3-phosphate <=> D-Erythrose 4-phosphate + D-Xylulose 5-phosphate (R01067, EC 2.2.1.1). Catalysed by transketolase: tkt (H8F01_06415), H8F01_18550, H8F01_18555.
(2) D-Erythrose 4-phosphate + D-Fructose 6-phosphate <=> Sedoheptulose 7-phosphate + D-Glyceraldehyde 3-phosphate. Sedoheptulose 7-phosphate + D-Glyceraldehyde 3-phosphate <=> D-Erythrose 4-phosphate + D-Fructose 6-phosphate (R08575, EC 2.2.1.2). Catalysed by transaldolase: tal (H8F01_06950).
(3) Sedoheptulose 7-phosphate + D-Glyceraldehyde 3-phosphate <=> D-Ribose 5-phosphate + D-Xylulose 5-phosphate (R01641, EC 2.2.1.1). Catalysed by transketolase: tkt, H8F01_18550, H8F01_18555.
(4) D-Xylulose 5-phosphate <=> D-Ribulose 5-phosphate. D-Ribulose 5-phosphate <=> D-Xylulose 5-phosphate (R01529, EC 5.1.3.1). Catalysed by ribulose-phosphate 3-epimerase: rpe (H8F01_12360).
(5) D-Ribulose 5-phosphate <=> D-Ribose 5-phosphate. D-Ribose 5-phosphate <=> D-Ribulose 5-phosphate (R01056, EC 5.3.1.6). Catalysed by ribose 5-phosphate isomerase A: rpiA (H8F01_12550).

Citrate cycle, first carbon oxidation, oxaloacetate => 2-oxoglutarate (module M00010, complete in this genome):
(1) Oxaloacetate + Acetyl-CoA => Citrate. Citrate + CoA <=> Acetyl-CoA + H2O + Oxaloacetate (R00351, EC 2.3.3.1, 2.3.3.5). Catalysed by citrate synthase: H8F01_12710; 2-methylcitrate synthase: prpC (H8F01_02225).
(2) Citrate => Isocitrate. Citrate <=> cis-Aconitate + H2O (R01325, EC 4.2.1.3). Catalysed by aconitate hydratase: acnA (H8F01_18480); aconitate hydratase 2 / 2-methylisocitrate dehydratase: H8F01_18485. Then: Isocitrate <=> cis-Aconitate + H2O (R01900, EC 4.2.1.3). Catalysed by aconitate hydratase: acnA; aconitate hydratase 2 / 2-methylisocitrate dehydratase: H8F01_18485. Alternatively: Citrate <=> Isocitrate (R01324, EC 4.2.1.3). Catalysed by aconitate hydratase: acnA; aconitate hydratase 2 / 2-methylisocitrate dehydratase: H8F01_18485.
(3) Isocitrate => 2-Oxoglutarate. Isocitrate + NADP+ <=> Oxalosuccinate + NADPH + H+ (R01899, EC 1.1.1.42). Catalysed by isocitrate dehydrogenase: H8F01_11290. Then: Oxalosuccinate <=> 2-Oxoglutarate + CO2 (R00268, EC 1.1.1.42). Catalysed by isocitrate dehydrogenase: H8F01_11290. Alternatively: Isocitrate + NADP+ <=> 2-Oxoglutarate + CO2 + NADPH + H+ (R00267, EC 1.1.1.42). Catalysed by isocitrate dehydrogenase: H8F01_11290. Alternatively: Isocitrate + NAD+ <=> 2-Oxoglutarate + CO2 + NADH + H+ (R00709, EC 1.1.1.41). Catalysed by isocitrate dehydrogenase (NAD+): H8F01_03950.

Phenylalanine biosynthesis, chorismate => phenylpyruvate => phenylalanine (module M00024, complete in this genome):
(1) Chorismate <=> Prephenate (R01715, EC 5.4.99.5). Catalysed by chorismate mutase / prephenate dehydratase: pheA (H8F01_18965).
(2) Prephenate => Phenylpyruvate. Prephenate <=> Phenylpyruvate + H2O + CO2 (R01373, EC 4.2.1.51). Catalysed by chorismate mutase / prephenate dehydratase: pheA.
(3) Phenylpyruvate => L-Phenylalanine. L-Phenylalanine + 2-Oxoglutarate <=> Phenylpyruvate + L-Glutamate (R00694, EC 2.6.1.1, 2.6.1.57, 2.6.1.9). Catalysed by aspartate aminotransferase: H8F01_02255; histidinol-phosphate aminotransferase: hisC; aromatic-amino-acid transaminase: H8F01_08985.

Proline biosynthesis, glutamate => proline (module M00015, complete in this genome):
(1) L-Glutamate => L-Glutamyl 5-phosphate. ATP + L-Glutamate <=> ADP + L-Glutamyl 5-phosphate (R00239, EC 2.7.2.11). Catalysed by glutamate 5-kinase: proB (H8F01_16060).
(2) L-Glutamyl 5-phosphate => L-Glutamate 5-semialdehyde. L-Glutamate 5-semialdehyde + Orthophosphate + NADP+ <=> L-Glutamyl 5-phosphate + NADPH + H+ (R03313, EC 1.2.1.41). Catalysed by glutamate-5-semialdehyde dehydrogenase: H8F01_16065.
(3) L-Glutamate 5-semialdehyde => (S)-1-Pyrroline-5-carboxylate. L-Glutamate 5-semialdehyde <=> (S)-1-Pyrroline-5-carboxylate + H2O (R03314). Non-enzymatic.
(4) (S)-1-Pyrroline-5-carboxylate => L-Proline. L-Proline + NADP+ <=> (S)-1-Pyrroline-5-carboxylate + NADPH + H+ (R01251, EC 1.5.1.2). Catalysed by pyrroline-5-carboxylate reductase: H8F01_14470.

Cysteine biosynthesis, homocysteine + serine => cysteine (module M00338, complete in this genome):
(1) L-Serine + L-Homocysteine => L-Cystathionine. L-Serine + L-Homocysteine <=> L-Cystathionine + H2O (R01290, EC 4.2.1.22). Catalysed by cystathionine beta-synthase: H8F01_06365.
(2) L-Cystathionine => L-Cysteine. L-Cystathionine + H2O <=> L-Cysteine + Ammonia + 2-Oxobutanoate (R01001, EC 4.4.1.1). Catalysed by cystathionine gamma-lyase: H8F01_06350.

Methionine biosynthesis, aspartate => homoserine => methionine (module M00017, partly present):
(1) L-Aspartate => 4-Phospho-L-aspartate. Reaction R00480 (H8F01_14045), as in step 1 of module M00016.
(2) 4-Phospho-L-aspartate => L-Aspartate 4-semialdehyde. Reaction R02291 (H8F01_01710), as in step 2 of module M00016.
(3) L-Aspartate 4-semialdehyde => L-Homoserine. Reaction R01773 (H8F01_06035, H8F01_10975), as in step 3 of module M00018. Alternatively: Reaction R01775 (H8F01_06035, H8F01_10975), as in step 3 of module M00018.
(4) L-Homoserine => O-Succinyl-L-homoserine. Succinyl-CoA + L-Homoserine <=> CoA + O-Succinyl-L-homoserine (R01777, EC 2.3.1.46). Catalysed by homoserine O-acetyltransferase/O-succinyltransferase: H8F01_06045, H8F01_17205.
(5) O-Succinyl-L-homoserine => L-Cystathionine. O-Succinyl-L-homoserine + L-Cysteine <=> L-Cystathionine + Succinate (R03260, EC 2.5.1.48). Catalysed by cystathionine gamma-synthase: metB (H8F01_06040).
(6) From the product of step 3: L-Homoserine => O-Phospho-L-homoserine. Reaction R01771 (H8F01_10970), as in step 4 of module M00018.
(7) O-Phospho-L-homoserine => L-Cystathionine. Reaction R13363. No gene is listed for this step.
(8) L-Cystathionine => L-Homocysteine. Reaction R01286. No gene is listed for this step.
(9) L-Homocysteine => L-Methionine. 5-Methyltetrahydrofolate + L-Homocysteine <=> Tetrahydrofolate + L-Methionine (R00946, EC 2.1.1.13). Catalysed by 5-methyltetrahydrofolate--homocysteine methyltransferase: metH (H8F01_16845), H8F01_16850. Alternatively: 5-Methyltetrahydropteroyltri-L-glutamate + L-Homocysteine <=> Tetrahydropteroyltri-L-glutamate + L-Methionine (R04405, EC 2.1.1.14). Catalysed by 5-methyltetrahydropteroyltriglutamate--homocysteine methyltransferase: metE (H8F01_06920).

Isoleucine biosynthesis, pyruvate => 2-oxobutanoate (module M00535, partly present):
(1) Pyruvate => (R)-2-Methylmalate. Reaction R07399. No gene is listed for this step.
(2) (R)-2-Methylmalate => 2-Methylmaleate. (R)-2-Methylmalate <=> 2-Methylmaleate + H2O (R03896, EC 4.2.1.35). Catalysed by 3-isopropylmalate/(R)-2-methylmalate dehydratase large subunit: leuC (H8F01_10885); 3-isopropylmalate/(R)-2-methylmalate dehydratase small subunit: leuD (H8F01_10880).
(3) 2-Methylmaleate => D-erythro-3-Methylmalate. 2-Methylmaleate + H2O <=> D-erythro-3-Methylmalate (R03898, EC 4.2.1.35). Catalysed by 3-isopropylmalate/(R)-2-methylmalate dehydratase large subunit: leuC; 3-isopropylmalate/(R)-2-methylmalate dehydratase small subunit: leuD.
(4) D-erythro-3-Methylmalate => 2-Oxobutanoate. 2-Oxobutanoate + CO2 + NADH + H+ <=> D-erythro-3-Methylmalate + NAD+ (R00994, EC 1.1.1.85). Catalysed by 3-isopropylmalate dehydrogenase: leuB (H8F01_10875).

Serine biosynthesis, glycerate-3P => serine (module M00020, partly present):
(1) 3-Phospho-D-glycerate <=> 3-Phosphonooxypyruvate. 3-Phospho-D-glycerate + NAD+ <=> 3-Phosphonooxypyruvate + NADH + H+ (R01513, EC 1.1.1.95). Catalysed by D-3-phosphoglycerate dehydrogenase / 2-oxoglutarate reductase: serA (H8F01_15110).
(2) 3-Phosphonooxypyruvate <=> O-Phospho-L-serine. O-Phospho-L-serine + 2-Oxoglutarate <=> 3-Phosphonooxypyruvate + L-Glutamate (R04173, EC 2.6.1.52). Catalysed by phosphoserine aminotransferase: serC (H8F01_18960).
(3) O-Phospho-L-serine => L-Serine. Reaction R00582. No gene is listed for this step.

Further reactions:
  L-Threonine => 2-Oxobutanoate. L-Threonine <=> 2-Oxobutanoate + Ammonia (R00996, EC 4.3.1.19). Catalysed by threonine dehydratase: H8F01_10755, ilvA (H8F01_10850).
  L-Methionine => S-Adenosyl-L-methionine. Orthophosphate + Diphosphate + S-Adenosyl-L-methionine <=> ATP + L-Methionine + H2O (R00177, EC 2.5.1.6). Catalysed by S-adenosylmethionine synthetase: H8F01_13025.
  N-Acetylornithine => L-Ornithine. N-Acetylornithine + H2O <=> Acetate + L-Ornithine (R00669, EC 3.5.1.16). Catalysed by acetylornithine deacetylase: H8F01_16035.
  L-Arginine => L-Ornithine + Urea. L-Arginine + H2O <=> L-Ornithine + Urea (R00551, EC 3.5.3.1). Catalysed by arginase: rocF (H8F01_06560).
  D-Fructose 6-phosphate <=> D-Fructose 1,6-bisphosphate. ATP + D-Fructose 6-phosphate <=> ADP + D-Fructose 1,6-bisphosphate (R00756, EC 2.7.1.11). Catalysed by ATP-dependent phosphofructokinase / diphosphate-dependent phosphofructokinase: H8F01_07375.
  D-Fructose 1,6-bisphosphate <=> D-Glyceraldehyde 3-phosphate. D-Fructose 1,6-bisphosphate <=> Glycerone phosphate + D-Glyceraldehyde 3-phosphate (R01068, EC 4.1.2.13). Catalysed by fructose-bisphosphate aldolase, class I: H8F01_06430; fructose-bisphosphate aldolase, class I: H8F01_16260.
  3-(4-Hydroxyphenyl)pyruvate => L-Tyrosine. L-Tyrosine + 2-Oxoglutarate <=> 3-(4-Hydroxyphenyl)pyruvate + L-Glutamate (R00734, EC 2.6.1.1, 2.6.1.57, 2.6.1.9). Catalysed by aspartate aminotransferase: H8F01_02255; histidinol-phosphate aminotransferase: hisC; aromatic-amino-acid transaminase: H8F01_08985.
  Prephenate => L-Arogenate. Oxaloacetate + L-Arogenate <=> L-Aspartate + Prephenate (R01731, EC 2.6.1.57). Catalysed by aromatic-amino-acid transaminase: H8F01_08985.
  L-Arogenate => L-Phenylalanine. L-Arogenate <=> L-Phenylalanine + H2O + CO2 (R00691, EC 4.2.1.51). Catalysed by chorismate mutase / prephenate dehydratase: pheA.
  O-Acetyl-L-serine + Hydrogen sulfide => L-Cysteine. O-Acetyl-L-serine + Hydrogen sulfide <=> L-Cysteine + Acetate (R00897, EC 2.5.1.47). Catalysed by cysteine synthase: H8F01_01090, cysK (H8F01_17805).
  D-Ribose 5-phosphate => 5-Phospho-alpha-D-ribose 1-diphosphate. ATP + D-Ribose 5-phosphate <=> AMP + 5-Phospho-alpha-D-ribose 1-diphosphate (R01049, EC 2.7.6.1). Catalysed by ribose-phosphate pyrophosphokinase: H8F01_05000.
  3-Methyl-2-oxobutanoic acid => alpha-Isopropylmalate. alpha-Isopropylmalate + CoA <=> Acetyl-CoA + 3-Methyl-2-oxobutanoic acid + H2O (R01213, EC 2.3.3.13). Catalysed by 2-isopropylmalate synthase: H8F01_10895.
  alpha-Isopropylmalate => (2R,3S)-3-Isopropylmalate. (2R,3S)-3-Isopropylmalate <=> alpha-Isopropylmalate (R10170, EC 4.2.1.33). Catalysed by 3-isopropylmalate/(R)-2-methylmalate dehydratase large subunit: leuC; 3-isopropylmalate/(R)-2-methylmalate dehydratase small subunit: leuD.
  (2R,3S)-3-Isopropylmalate => 4-Methyl-2-oxopentanoate. (2R,3S)-3-Isopropylmalate + NAD+ <=> 4-Methyl-2-oxopentanoate + CO2 + NADH + H+ (R10052, EC 1.1.1.85). Catalysed by 3-isopropylmalate dehydrogenase: leuB.
  L-Aspartate <=> Oxaloacetate. L-Aspartate + 2-Oxoglutarate <=> Oxaloacetate + L-Glutamate (R00355, EC 2.6.1.1). Catalysed by aspartate aminotransferase: H8F01_02255.
  L-Aspartate => L-Asparagine. ATP + L-Aspartate + L-Glutamine + H2O <=> AMP + Diphosphate + L-Asparagine + L-Glutamate (R00578, EC 6.3.5.4). Catalysed by asparagine synthase (glutamine-hydrolysing): asnB (H8F01_18660), asnB (H8F01_18740).
  L-Glutamate => L-Glutamine. ATP + L-Glutamate + Ammonia <=> ADP + Orthophosphate + L-Glutamine (R00253, EC 6.3.1.2). Catalysed by glutamine synthetase: glnA (H8F01_10285).
  L-Glutamine => L-Glutamate. 2 L-Glutamate + NADP+ <=> L-Glutamine + 2-Oxoglutarate + NADPH + H+ (R00114, EC 1.4.1.13). Catalysed by glutamate synthase (NADPH) large chain: gltB (H8F01_07945); glutamate synthase (NADPH) small chain: H8F01_07940.
  L-Threonine <=> Glycine. L-Threonine <=> Glycine + Acetaldehyde (R00751, EC 4.1.2.48). Catalysed by threonine aldolase: ltaE (H8F01_05960).
  Glycine <=> L-Serine. 5,10-Methylenetetrahydrofolate + Glycine + H2O <=> Tetrahydrofolate + L-Serine (R00945, EC 2.1.2.1). Catalysed by glycine hydroxymethyltransferase: H8F01_05825.
  L-Serine => Pyruvate. L-Serine <=> Pyruvate + Ammonia (R00220, EC 4.3.1.17, 4.3.1.19). Catalysed by L-serine dehydratase: H8F01_06020; threonine dehydratase: H8F01_10755, ilvA.
  2-Oxoglutarate <=> L-Glutamate. L-Alanine + 2-Oxoglutarate <=> Pyruvate + L-Glutamate (R00258, EC 2.6.1.2). Catalysed by alanine-synthesizing transaminase: H8F01_12130.
  (S)-1-Pyrroline-5-carboxylate => L-Proline. L-Proline + NAD+ <=> (S)-1-Pyrroline-5-carboxylate + NADH + H+ (R01248, EC 1.5.1.2). Catalysed by pyrroline-5-carboxylate reductase: H8F01_14470.
  O-Phospho-L-serine => L-Cysteine. O-Phospho-L-serine + Hydrogen sulfide <=> L-Cysteine + Orthophosphate (R07274, EC 2.5.1.47). Catalysed by cysteine synthase: H8F01_01090, cysK.
  L-Phenylalanine => L-Tyrosine. Tetrahydrobiopterin + L-Phenylalanine + Oxygen <=> Dihydrobiopterin + L-Tyrosine + H2O (R01795, EC 1.14.16.1). Catalysed by phenylalanine-4-hydroxylase: H8F01_10165.
  L-Histidinol => L-Histidine. L-Histidinol + 2 NAD+ + H2O <=> L-Histidine + 2 NADH + 2 H+ (R01158, EC 1.1.1.23). Catalysed by histidinol dehydrogenase: hisD.
  L-Leucine <=> 4-Methyl-2-oxopentanoate. L-Leucine + 2-Oxoglutarate <=> 4-Methyl-2-oxopentanoate + L-Glutamate (R01090, EC 2.6.1.42). Catalysed by branched-chain amino acid aminotransferase: H8F01_10890, H8F01_12935.

Modules complete in this genome:
  Valine/isoleucine biosynthesis, pyruvate => valine / 2-oxobutanoate => isoleucine (M00019)
  Shikimate pathway, phosphoenolpyruvate + erythrose-4P => chorismate (M00022)
  Tryptophan biosynthesis, chorismate => tryptophan (M00023)
  Phenylalanine biosynthesis, chorismate => phenylpyruvate => phenylalanine (M00024)
  Histidine biosynthesis, PRPP => histidine (M00026)
  Ornithine biosynthesis, glutamate => ornithine (M00028)
  Cysteine biosynthesis, homocysteine + serine => cysteine (M00338)
  Citrate cycle, first carbon oxidation, oxaloacetate => 2-oxoglutarate (M00010)
  Glycolysis, core module involving three-carbon compounds (M00002)
  PRPP biosynthesis, ribose-5P => PRPP (M00005)
  Pentose phosphate pathway, non-oxidative phase, fructose-6P => ribose-5P (M00007)
  Proline biosynthesis, glutamate => proline (M00015)
  Lysine biosynthesis, succinyl-DAP pathway, aspartate => lysine (M00016)
  Threonine biosynthesis, aspartate => homoserine => threonine (M00018)
  Isoleucine biosynthesis, threonine => 2-oxobutanoate => isoleucine (M00570)
  Leucine biosynthesis, 2-oxoisovalerate => 2-oxoisocaproate (M00432)
  Arginine biosynthesis, glutamate => acetylcitrulline => arginine (M00845)
